Biosynthesis of nucleotide sugars - Drosophila grimshawi
KEGG pathway dgr01250
Organism: Drosophila grimshawi (Eukaryotes > Animals > Insects > Diptera)
Projected from a reference pathway through KEGG orthologs, so not all of it need apply to this organism.
Class: Pathway map

UDP-GlcNAc biosynthesis, eukaryotes, Fru-6P => UDP-GlcNAc (module M00892, complete in this genome)
1) D-Fructose 6-phosphate => D-Glucosamine 6-phosphate. L-Glutamine + D-Fructose 6-phosphate <=> L-Glutamate + D-Glucosamine 6-phosphate (R00768, EC 2.6.1.16). Catalysed by glutamine---fructose-6-phosphate transaminase (isomerizing): 6567206, Gfat2 (6568541).
2) D-Glucosamine 6-phosphate => N-Acetyl-D-glucosamine 6-phosphate. Acetyl-CoA + D-Glucosamine 6-phosphate <=> CoA + N-Acetyl-D-glucosamine 6-phosphate (R02058, EC 2.3.1.4). Catalysed by glucosamine-phosphate N-acetyltransferase: Gnpnat (6569585).
3) N-Acetyl-D-glucosamine 6-phosphate <=> N-Acetyl-alpha-D-glucosamine 1-phosphate (R08193, EC 5.4.2.3). Catalysed by phosphoacetylglucosamine mutase: nst (6557073).
4) N-Acetyl-alpha-D-glucosamine 1-phosphate => UDP-N-acetyl-alpha-D-glucosamine. UTP + N-Acetyl-alpha-D-glucosamine 1-phosphate <=> Diphosphate + UDP-N-acetyl-alpha-D-glucosamine (R00416, EC 2.7.7.23). Catalysed by UDP-N-acetylglucosamine/UDP-N-acetylgalactosamine diphosphorylase: mmy (6566536).

UDP-Glc biosynthesis, Glc => UDP-Glc (module M00549, complete in this genome)
1) alpha-D-Glucose => alpha-D-Glucose 6-phosphate. ATP + alpha-D-Glucose <=> ADP + alpha-D-Glucose 6-phosphate (R01786, EC 2.7.1.1). Catalysed by hexokinase: 6560456, Hex-t1 (6564329), Hex-t2 (6564330), Hex-A (6565266).
2) alpha-D-Glucose 6-phosphate => D-Glucose 1-phosphate. D-Glucose 1-phosphate <=> alpha-D-Glucose 6-phosphate (R00959, EC 5.4.2.2). Catalysed by phosphoglucomutase: Pgm1 (6557719), 6560880, 6569105; phosphoglucomutase / phosphopentomutase: 6571104.
3) D-Glucose 1-phosphate => UDP-glucose. UTP + D-Glucose 1-phosphate <=> Diphosphate + UDP-glucose (R00289, EC 2.7.7.9). Catalysed by UTP--glucose-1-phosphate uridylyltransferase: UGP (6556954).

GDP-Man biosynthesis, Man => GDP-Man (module M01015, complete in this genome)
1) D-Mannose => D-Mannose 6-phosphate. ATP + D-Mannose <=> ADP + D-Mannose 6-phosphate (R01326, EC 2.7.1.1). Catalysed by hexokinase: 6560456, Hex-t1, Hex-t2, Hex-A.
2) D-Mannose 6-phosphate <=> D-Mannose 1-phosphate (R01818, EC 5.4.2.8). Catalysed by phosphomannomutase: Pmm2 (6557088).
3) D-Mannose 1-phosphate => GDP-mannose. GTP + D-Mannose 1-phosphate <=> Diphosphate + GDP-mannose (R00885, EC 2.7.7.13). Catalysed by mannose-1-phosphate guanylyltransferase: Gmppb (6567443), Gmppa (6569158).

GDP-L-Fuc biosynthesis, GDP-Man => GDP-L-Fuc (module M01016, complete in this genome)
1) GDP-mannose => GDP-4-dehydro-6-deoxy-D-mannose. GDP-mannose <=> GDP-4-dehydro-6-deoxy-D-mannose + H2O (R00888, EC 4.2.1.47). Catalysed by GDPmannose 4,6-dehydratase: Gmd (6561676).
2) GDP-4-dehydro-6-deoxy-D-mannose => GDP-L-fucose. GDP-L-fucose + NADP+ <=> GDP-4-dehydro-6-deoxy-D-mannose + NADPH + H+ (R05692, EC 1.1.1.271). Catalysed by GDP-L-fucose synthase: Gmer (6560438).

CMP-Neu5Ac/Neu5Gc biosynthesis, animals, UDP-GlcNAc => CMP-Neu5Ac => CMP-Neu5Gc (module M00955, partly present)
1) UDP-N-acetyl-alpha-D-glucosamine => N-Acetyl-D-mannosamine. Reaction R00414. No gene is listed for this step.
2) N-Acetyl-D-mannosamine => N-Acetyl-D-mannosamine 6-phosphate. Reaction R02705. No gene is listed for this step.
3) N-Acetyl-D-mannosamine 6-phosphate => N-Acetylneuraminate 9-phosphate. N-Acetylneuraminate 9-phosphate + Orthophosphate <=> N-Acetyl-D-mannosamine 6-phosphate + Phosphoenolpyruvate + H2O (R04435, EC 2.5.1.56, 2.5.1.57). Catalysed by sialic acid synthase: NANS (6568185).
4) N-Acetylneuraminate 9-phosphate => N-Acetylneuraminate. N-Acetylneuraminate 9-phosphate + H2O <=> N-Acetylneuraminate + Orthophosphate (R01805, EC 3.1.3.29). Catalysed by N-acylneuraminate-9-phosphatase: 6565866.
5) N-Acetylneuraminate <=> CMP-N-acetylneuraminate. CTP + N-Acetylneuraminate <=> Diphosphate + CMP-N-acetylneuraminate (R01117, EC 2.7.7.43). Catalysed by N-acylneuraminate/3-deoxy-D-glycero-D-galacto-nononate cytidylyltransferase: Csas (6557117).
6) CMP-N-acetylneuraminate <=> CMP-N-glycoloylneuraminate. Reaction R01115. No gene is listed for this step.

UDP-Xyl/L-Ara biosynthesis, UDP-Glc => UDP-Xyl => UDP-L-Ala (module M00997, partly present)
1) UDP-glucose => UDP-glucuronate. UDP-glucose + H2O + 2 NAD+ <=> UDP-glucuronate + 2 NADH + 2 H+ (R00286, EC 1.1.1.22). Catalysed by UDPglucose 6-dehydrogenase: sgl (6557464).
2) UDP-glucuronate => UDP-D-xylose. UDP-glucuronate <=> UDP-D-xylose + CO2 (R01384, EC 4.1.1.35). Catalysed by UDP-glucuronate decarboxylase: Uxs (6557618).
3) UDP-D-xylose <=> UDP-L-arabinose. Reaction R01473. No gene is listed for this step.

Further reactions
  D-Fructose 6-phosphate <=> D-Mannose 6-phosphate. D-Mannose 6-phosphate <=> D-Fructose 6-phosphate (R00772, EC 5.3.1.8). Catalysed by mannose-6-phosphate isomerase: Mpi (6568394).
  N-Acetyl-alpha-D-galactosamine 1-phosphate => UDP-N-acetyl-D-galactosamine. UTP + N-Acetyl-alpha-D-galactosamine 1-phosphate <=> Diphosphate + UDP-N-acetyl-D-galactosamine (R10183, EC 2.7.7.83). Catalysed by UDP-N-acetylglucosamine/UDP-N-acetylgalactosamine diphosphorylase: mmy.
  D-Mannose 6-phosphate => 3-Deoxy-D-glycero-D-galacto-non-2-ulopyranosonate 9-phosphate. Phosphoenolpyruvate + D-Mannose 6-phosphate + H2O <=> 3-Deoxy-D-glycero-D-galacto-non-2-ulopyranosonate 9-phosphate + Orthophosphate (R11439, EC 2.5.1.132). Catalysed by sialic acid synthase: NANS.
  3-Deoxy-D-glycero-D-galacto-non-2-ulopyranosonate => CMP-3-deoxy-D-glycero-D-galacto-non-2-ulopyranosonate. CTP + 3-Deoxy-D-glycero-D-galacto-non-2-ulopyranosonate <=> Diphosphate + CMP-3-deoxy-D-glycero-D-galacto-non-2-ulopyranosonate (R11441, EC 2.7.7.92). Catalysed by N-acylneuraminate/3-deoxy-D-glycero-D-galacto-nononate cytidylyltransferase: Csas.
  myo-Inositol => D-Glucuronate. myo-Inositol + Oxygen <=> D-Glucuronate + H2O (R01184, EC 1.13.99.1). Catalysed by inositol oxygenase: 6564675.
  N-Acetyl-D-glucosamine => N-Acetyl-D-glucosamine 6-phosphate. ATP + N-Acetyl-D-glucosamine <=> ADP + N-Acetyl-D-glucosamine 6-phosphate (R01201, EC 2.7.1.59). Catalysed by N-acetylglucosamine kinase: 6567396.
  alpha-D-Galactose 1-phosphate => UDP-alpha-D-galactose. UDP-glucose + alpha-D-Galactose 1-phosphate <=> D-Glucose 1-phosphate + UDP-alpha-D-galactose (R00955, EC 2.7.7.12). Catalysed by UDPglucose--hexose-1-phosphate uridylyltransferase: Galt (6566948).
  UDP-glucose <=> UDP-alpha-D-galactose (R00291, EC 5.1.3.2). Catalysed by UDP-glucose 4-epimerase: Gale (6556932).
  alpha-D-Glucose 6-phosphate <=> D-Fructose 6-phosphate (R13199, EC 5.3.1.9). Catalysed by glucose-6-phosphate isomerase: Pgi (6568745).
  D-Fructose => D-Fructose 6-phosphate. ATP + D-Fructose <=> ADP + D-Fructose 6-phosphate (R00760, EC 2.7.1.1). Catalysed by hexokinase: 6560456, Hex-t1, Hex-t2, Hex-A.
  D-Glucosamine => D-Glucosamine 6-phosphate. ATP + D-Glucosamine <=> ADP + D-Glucosamine 6-phosphate (R01961, EC 2.7.1.1). Catalysed by hexokinase: 6560456, Hex-t1, Hex-t2, Hex-A.
  N-Acetyl-D-galactosamine => N-Acetyl-alpha-D-galactosamine 1-phosphate. N-Acetyl-D-galactosamine + ATP <=> N-Acetyl-alpha-D-galactosamine 1-phosphate + ADP (R08967, EC 2.7.1.157). Catalysed by N-acetylgalactosamine kinase: Galk (6558013).

Modules complete in this genome
  UDP-Glc biosynthesis, Glc => UDP-Glc (M00549)
  UDP-GlcNAc biosynthesis, eukaryotes, Fru-6P => UDP-GlcNAc (M00892)
  GDP-L-Fuc biosynthesis, GDP-Man => GDP-L-Fuc (M01016)
  UDP-GlcNAc biosynthesis, GlcNAc => UDP-GlcNAc (M01003)
  GDP-Man biosynthesis, Man => GDP-Man (M01015)
  GDP-Man biosynthesis, Fru-6P => GDP-Man (M01000)
